A KEGG organism pathway
Organism: Escherichia coli K-12 DH10B (Prokaryotes > Bacteria > Enterobacteria > Escherichia) (part 4 of 10)
Genes are placed on KEGG's reference pathway by orthology. The organism may not use every step.

Reaction sequence 32
(2) IMP <=> Inosine. IMP + H2O <=> Inosine + Orthophosphate (R01126, EC 3.1.3.5, 3.1.3.-). Catalysed by 5'-nucleotidase: nagD (ECDH10B_0740); 5'/3'-nucleotidase: surE (ECDH10B_2912); 5'-nucleotidase / UDP-sugar diphosphatase: ushA (ECDH10B_0436); GMP/IMP 5'-nucleotidase: yrfG (ECDH10B_3574).
(3) From the substrate of step 1: AMP <=> Adenosine. AMP + H2O <=> Adenosine + Orthophosphate (R00183, EC 3.1.3.5). Catalysed by 5'-nucleotidase: nagD; 5'/3'-nucleotidase: surE; 5'-nucleotidase / UDP-sugar diphosphatase: ushA.
(4) Adenosine <=> Inosine. Adenosine + H2O <=> Inosine + Ammonia (R01560, EC 3.5.4.4). Catalysed by adenosine deaminase: add (ECDH10B_1756); purine-nucleoside/S-methyl-5'-thioadenosine phosphorylase / adenosine deaminase: yfiH (ECDH10B_2761).
(5) Inosine <=> Hypoxanthine. Inosine + Orthophosphate <=> Hypoxanthine + alpha-D-Ribose 1-phosphate (R01863, EC 2.4.2.1). Catalysed by purine-nucleoside phosphorylase: xapA (ECDH10B_2571); purine-nucleoside phosphorylase: deoD (ECDH10B_4542); purine-nucleoside/S-methyl-5'-thioadenosine phosphorylase / adenosine deaminase: yfiH; purine/pyrimidine-nucleoside phosphorylase: yaiE (ECDH10B_0348).
(6) Hypoxanthine <=> Xanthine. Hypoxanthine + NAD+ + H2O <=> Xanthine + NADH + H+ (R01768, EC 1.17.1.4). Catalysed by xanthine dehydrogenase molybdenum-binding subunit: xdhA (ECDH10B_3041); xanthine dehydrogenase YagR molybdenum-binding subunit: yagR (ECDH10B_0272); xanthine dehydrogenase YagS FAD-binding subunit: yagS (ECDH10B_0273); xanthine dehydrogenase FAD-binding subunit: xdhB (ECDH10B_3042); xanthine dehydrogenase iron-sulfur-binding subunit: xdhC (ECDH10B_3043); xanthine dehydrogenase YagT iron-sulfur-binding subunit: yagT (ECDH10B_0274).
(7) Xanthine <=> Urate. Xanthine + NAD+ + H2O <=> Urate + NADH + H+ (R02103, EC 1.17.1.4). Catalysed by xanthine dehydrogenase molybdenum-binding subunit: xdhA; xanthine dehydrogenase YagR molybdenum-binding subunit: yagR; xanthine dehydrogenase YagS FAD-binding subunit: yagS; xanthine dehydrogenase FAD-binding subunit: xdhB; xanthine dehydrogenase iron-sulfur-binding subunit: xdhC; xanthine dehydrogenase YagT iron-sulfur-binding subunit: yagT.

Reaction sequence 33
(1) L-Glutamate <=> N-Acetyl-L-glutamate. Acetyl-CoA + L-Glutamate <=> CoA + N-Acetyl-L-glutamate (R00259, EC 2.3.1.1). Catalysed by amino-acid N-acetyltransferase: argA (ECDH10B_2988).
(2) N-Acetyl-L-glutamate <=> N-Acetyl-L-glutamate 5-phosphate. ATP + N-Acetyl-L-glutamate <=> ADP + N-Acetyl-L-glutamate 5-phosphate (R02649, EC 2.7.2.8). Catalysed by acetylglutamate kinase: argB (ECDH10B_4147).
(3) N-Acetyl-L-glutamate 5-phosphate <=> N-Acetyl-L-glutamate 5-semialdehyde. N-Acetyl-L-glutamate 5-semialdehyde + Orthophosphate + NADP+ <=> N-Acetyl-L-glutamate 5-phosphate + NADPH + H+ (R03443, EC 1.2.1.38). Catalysed by N-acetyl-gamma-glutamyl-phosphate reductase: argC (ECDH10B_4146).
(4) N-Acetyl-L-glutamate 5-semialdehyde <=> N-Acetylornithine. N-Acetylornithine + 2-Oxoglutarate <=> N-Acetyl-L-glutamate 5-semialdehyde + L-Glutamate (R02283, EC 2.6.1.11). Catalysed by acetylornithine/N-succinyldiaminopimelate aminotransferase: argD.
(5) N-Acetylornithine <=> L-Ornithine. N-Acetylornithine + H2O <=> Acetate + L-Ornithine (R00669, EC 3.5.1.16). Catalysed by acetylornithine deacetylase: argE (ECDH10B_4145).

Reaction sequence 34
(1) IMP <=> Xanthosine 5'-phosphate. IMP + NAD+ + H2O <=> Xanthosine 5'-phosphate + NADH + H+ (R01130, EC 1.1.1.205). Catalysed by IMP dehydrogenase: guaB (ECDH10B_2674).
(2) Xanthosine 5'-phosphate <=> GMP. ATP + Xanthosine 5'-phosphate + Ammonia <=> AMP + Diphosphate + GMP (R01230, EC 6.3.5.2). Catalysed by GMP synthase (glutamine-hydrolysing): guaA (ECDH10B_2673). Alternatively: ATP + Xanthosine 5'-phosphate + L-Glutamine + H2O <=> AMP + Diphosphate + GMP + L-Glutamate (R01231, EC 6.3.5.2). Catalysed by GMP synthase (glutamine-hydrolysing): guaA.
(3) GMP <=> GDP. ATP + GMP <=> ADP + GDP (R00332, EC 2.7.4.8). Catalysed by guanylate kinase: gmk (ECDH10B_3830).
(4) GDP <=> GTP. ATP + GDP <=> ADP + GTP (R00330, EC 2.7.4.6). Catalysed by nucleoside-diphosphate kinase: ndk.

Reaction sequence 35
(1) UMP <=> UDP. ATP + UMP <=> ADP + UDP (R00158, EC 2.7.4.22). Catalysed by uridylate kinase: pyrH (ECDH10B_0151).
(2) UDP <=> UTP. ATP + UDP <=> ADP + UTP (R00156, EC 2.7.4.6). Catalysed by nucleoside-diphosphate kinase: ndk.
(3) UTP <=> CTP. ATP + UTP + Ammonia <=> ADP + Orthophosphate + CTP (R00571, EC 6.3.4.2). Catalysed by CTP synthase: pyrG (ECDH10B_2947). Alternatively: ATP + UTP + L-Glutamine + H2O <=> ADP + Orthophosphate + CTP + L-Glutamate (R00573, EC 6.3.4.2). Catalysed by CTP synthase: pyrG.
(4) CTP <=> CDP. ATP + CDP <=> ADP + CTP (R00570, EC 2.7.4.6). Catalysed by nucleoside-diphosphate kinase: ndk.

Reaction sequence 36
(1) Putrescine <=> gamma-L-Glutamylputrescine. ATP + L-Glutamate + Putrescine <=> ADP + Orthophosphate + gamma-L-Glutamylputrescine (R07414, EC 6.3.1.11). Catalysed by gamma-glutamylputrescine synthase: puuA (ECDH10B_1414).
(2) gamma-L-Glutamylputrescine <=> gamma-Glutamyl-gamma-aminobutyraldehyde. gamma-L-Glutamylputrescine + H2O + Oxygen <=> gamma-Glutamyl-gamma-aminobutyraldehyde + Ammonia + Hydrogen peroxide (R07415, EC 1.4.3.-). Catalysed by gamma-glutamylputrescine oxidase: puuB (ECDH10B_1418).
(3) gamma-Glutamyl-gamma-aminobutyraldehyde <=> 4-(L-gamma-Glutamylamino)butanoate. gamma-Glutamyl-gamma-aminobutyraldehyde + NAD+ + H2O <=> 4-(L-gamma-Glutamylamino)butanoate + NADH + H+ (R07417, EC 1.2.1.99). Catalysed by 4-(gamma-glutamylamino)butanal dehydrogenase: puuC (ECDH10B_1417). Alternatively: gamma-Glutamyl-gamma-aminobutyraldehyde + NADP+ + H2O <=> 4-(L-gamma-Glutamylamino)butanoate + NADPH + H+ (R07418, EC 1.2.1.99). Catalysed by 4-(gamma-glutamylamino)butanal dehydrogenase: puuC.
(4) 4-(L-gamma-Glutamylamino)butanoate <=> 4-Aminobutanoate. 4-(L-gamma-Glutamylamino)butanoate + H2O <=> 4-Aminobutanoate + L-Glutamate (R07419, EC 3.5.1.94). Catalysed by gamma-glutamyl-gamma-aminobutyrate hydrolase: puuD (ECDH10B_1415).

Reaction sequence 37
(1) D-Glucuronate <=> D-Fructuronate (R01482, EC 5.3.1.12). Catalysed by glucuronate isomerase: uxaC (ECDH10B_3268).
(2) D-Fructuronate <=> D-Mannonate. D-Mannonate + NAD+ <=> D-Fructuronate + NADH + H+ (R02454, EC 1.1.1.57). Catalysed by fructuronate reductase: ydfI (ECDH10B_1673).
(3) D-Mannonate <=> 2-Dehydro-3-deoxy-D-gluconate. D-Mannonate <=> 2-Dehydro-3-deoxy-D-gluconate + H2O (R05606, EC 4.2.1.8). Catalysed by mannonate dehydratase: rspA (ECDH10B_1714).
(4) 2-Dehydro-3-deoxy-D-gluconate <=> 2-Dehydro-3-deoxy-6-phospho-D-gluconate. ATP + 2-Dehydro-3-deoxy-D-gluconate <=> ADP + 2-Dehydro-3-deoxy-6-phospho-D-gluconate (R01541, EC 2.7.1.45). Catalysed by 2-dehydro-3-deoxygluconokinase: kdgK (ECDH10B_3703).
(5) 2-Dehydro-3-deoxy-6-phospho-D-gluconate <=> Pyruvate + D-Glyceraldehyde 3-phosphate. 2-Dehydro-3-deoxy-6-phospho-D-gluconate <=> D-Glyceraldehyde 3-phosphate + Pyruvate (R05605, EC 4.1.2.14). Catalysed by 2-dehydro-3-deoxyphosphogluconate aldolase / (4S)-4-hydroxy-2-oxoglutarate aldolase: eda (ECDH10B_1991).

Reaction sequence 38
(1) Sedoheptulose 7-phosphate <=> D-glycero-beta-D-manno-Heptose 7-phosphate (R05645, EC 5.3.1.28). Catalysed by D-sedoheptulose 7-phosphate isomerase: lpcA (ECDH10B_0204).
(2) D-glycero-beta-D-manno-Heptose 7-phosphate <=> D-glycero-beta-D-manno-Heptose 1,7-bisphosphate. ATP + D-glycero-beta-D-manno-Heptose 7-phosphate <=> ADP + D-glycero-beta-D-manno-Heptose 1,7-bisphosphate (R05646, EC 2.7.1.167). Catalysed by D-beta-D-heptose 7-phosphate kinase / D-beta-D-heptose 1-phosphate adenosyltransferase: rfaE (ECDH10B_3227).
(3) D-glycero-beta-D-manno-Heptose 1,7-bisphosphate <=> D-glycero-beta-D-manno-Heptose 1-phosphate. D-glycero-beta-D-manno-Heptose 1,7-bisphosphate + H2O <=> D-glycero-beta-D-manno-Heptose 1-phosphate + Orthophosphate (R05647, EC 3.1.3.82). Catalysed by D-glycero-D-manno-heptose 1,7-bisphosphate phosphatase: gmhB (ECDH10B_0181).
(4) D-glycero-beta-D-manno-Heptose 1-phosphate <=> ADP-D-glycero-beta-D-manno-heptose. ATP + D-glycero-beta-D-manno-Heptose 1-phosphate <=> Diphosphate + ADP-D-glycero-beta-D-manno-heptose (R05644, EC 2.7.7.70). Catalysed by D-beta-D-heptose 7-phosphate kinase / D-beta-D-heptose 1-phosphate adenosyltransferase: rfaE.
(5) ADP-D-glycero-beta-D-manno-heptose <=> ADP-L-glycero-beta-D-manno-heptose (R05176, EC 5.1.3.20). Catalysed by ADP-L-glycero-D-manno-heptose 6-epimerase: rfaD (ECDH10B_3801).

Reaction sequence 39
(1) L-Aspartate <=> Iminoaspartate. L-Aspartate + Oxygen <=> Iminoaspartate + Hydrogen peroxide (R00481, EC 1.4.3.16). Catalysed by L-aspartate oxidase: nadB (ECDH10B_2742).
(2) Iminoaspartate <=> Quinolinate. Quinolinate + 2 H2O + Orthophosphate <=> Iminoaspartate + Glycerone phosphate (R04292, EC 2.5.1.72). Catalysed by quinolinate synthase: nadA (ECDH10B_0817).
(3) Quinolinate <=> Nicotinate D-ribonucleotide. Nicotinate D-ribonucleotide + Diphosphate + CO2 <=> Quinolinate + 5-Phospho-alpha-D-ribose 1-diphosphate (R03348, EC 2.4.2.19). Catalysed by nicotinate-nucleotide pyrophosphorylase (carboxylating): nadC (ECDH10B_0089).
(4) Nicotinate D-ribonucleotide <=> Deamino-NAD+. ATP + Nicotinate D-ribonucleotide <=> Diphosphate + Deamino-NAD+ (R03005, EC 2.7.7.1, 2.7.7.18). Catalysed by nicotinate-nucleotide adenylyltransferase: nadD (ECDH10B_0600), nadD (ECDH10B_0708); HTH-type transcriptional regulator, transcriptional repressor of NAD biosynthesis genes: nadR (ECDH10B_4548).
(5) Deamino-NAD+ <=> NAD+. ATP + Deamino-NAD+ + Ammonia <=> AMP + Diphosphate + NAD+ (R00189, EC 6.3.1.5). Catalysed by NAD+ synthase: nadE (ECDH10B_1878).

Reaction sequence 40
(1) L-Valine <=> 3-Methyl-2-oxobutanoic acid. L-Valine + 2-Oxoglutarate <=> 3-Methyl-2-oxobutanoic acid + L-Glutamate (R01214, EC 2.6.1.42). Catalysed by branched-chain amino acid aminotransferase: ilvE (ECDH10B_3959).
(2) 3-Methyl-2-oxobutanoic acid <=> 2-Dehydropantoate. 5,10-Methylenetetrahydrofolate + 3-Methyl-2-oxobutanoic acid + H2O <=> Tetrahydrofolate + 2-Dehydropantoate (R01226, EC 2.1.2.11). Catalysed by 3-methyl-2-oxobutanoate hydroxymethyltransferase: panB (ECDH10B_0114).
(3) 2-Dehydropantoate <=> (R)-Pantoate. (R)-Pantoate + NADP+ <=> 2-Dehydropantoate + NADPH + H+ (R02472, EC 1.1.1.169). Catalysed by 2-dehydropantoate 2-reductase: panE (ECDH10B_0381).
(4) New starting compound: L-Aspartate <=> beta-Alanine. L-Aspartate <=> beta-Alanine + CO2 (R00489, EC 4.1.1.11, 4.1.1.15). Catalysed by aspartate 1-decarboxylase: panD (ECDH10B_0111); glutamate decarboxylase: gadB (ECDH10B_1624), gadA (ECDH10B_3694).
(5) (R)-Pantoate + beta-Alanine <=> Pantothenate. ATP + (R)-Pantoate + beta-Alanine <=> AMP + Diphosphate + Pantothenate (R02473, EC 6.3.2.1). Catalysed by pantoate--beta-alanine ligase: panC (ECDH10B_0113).

Reaction sequence 41
(1) Pantothenate <=> D-4'-Phosphopantothenate. ATP + Pantothenate <=> ADP + D-4'-Phosphopantothenate (R03018, EC 2.7.1.33). Catalysed by type I pantothenate kinase: coaA (ECDH10B_4163).
(2) D-4'-Phosphopantothenate <=> (R)-4'-Phosphopantothenoyl-L-cysteine. CTP + D-4'-Phosphopantothenate + L-Cysteine <=> CMP + Diphosphate + (R)-4'-Phosphopantothenoyl-L-cysteine (R04231, EC 6.3.2.5). Catalysed by phosphopantothenoylcysteine decarboxylase / phosphopantothenate---cysteine ligase: dfp (ECDH10B_3821).
(3) (R)-4'-Phosphopantothenoyl-L-cysteine <=> Pantetheine 4'-phosphate. (R)-4'-Phosphopantothenoyl-L-cysteine <=> Pantetheine 4'-phosphate + CO2 (R03269, EC 4.1.1.36). Catalysed by phosphopantothenoylcysteine decarboxylase / phosphopantothenate---cysteine ligase: dfp.
(4) Pantetheine 4'-phosphate <=> Dephospho-CoA. ATP + Pantetheine 4'-phosphate <=> Diphosphate + Dephospho-CoA (R03035, EC 2.7.7.3). Catalysed by pantetheine-phosphate adenylyltransferase: coaD (ECDH10B_3816).
(5) Dephospho-CoA <=> CoA. ATP + Dephospho-CoA <=> ADP + CoA (R00130, EC 2.7.1.24). Catalysed by dephospho-CoA kinase: coaE (ECDH10B_0084).

Reaction sequence 42
(1) Pimeloyl-[acyl-carrier protein] <=> 8-Amino-7-oxononanoate. Pimeloyl-[acyl-carrier protein] + L-Alanine <=> 8-Amino-7-oxononanoate + Acyl-carrier protein + CO2 (R10124, EC 2.3.1.47). Catalysed by 8-amino-7-oxononanoate synthase: bioF (ECDH10B_0844).
(2) New starting compound: Pimeloyl-CoA <=> 8-Amino-7-oxononanoate. Pimeloyl-CoA + L-Alanine <=> 8-Amino-7-oxononanoate + CoA + CO2 (R03210, EC 2.3.1.47). Catalysed by 8-amino-7-oxononanoate synthase: bioF.
(3) 8-Amino-7-oxononanoate <=> 7,8-Diaminononanoate. S-Adenosyl-L-methionine + 8-Amino-7-oxononanoate <=> S-Adenosyl-4-methylthio-2-oxobutanoate + 7,8-Diaminononanoate (R03231, EC 2.6.1.62). Catalysed by adenosylmethionine---8-amino-7-oxononanoate aminotransferase: bioA (ECDH10B_0842).
(4) 7,8-Diaminononanoate <=> Dethiobiotin. ATP + 7,8-Diaminononanoate + CO2 <=> ADP + Orthophosphate + Dethiobiotin (R03182, EC 6.3.3.3). Catalysed by dethiobiotin synthetase: bioD (ECDH10B_0846), ynfK (ECDH10B_1726).
(5) Dethiobiotin <=> Biotin. Dethiobiotin + Sulfur donor + 2 S-Adenosyl-L-methionine + 2 e- + 2 H+ <=> Biotin + 2 L-Methionine + 2 5'-Deoxyadenosine (R01078, EC 2.8.1.6). Catalysed by biotin synthase: bioB (ECDH10B_0843).

Reaction sequence 43
(1) Ascorbate <=> L-Ascorbate 6-phosphate. Protein N(pi)-phospho-L-histidine + Ascorbate <=> Protein histidine + L-Ascorbate 6-phosphate (R07671, EC 2.7.1.194). Catalysed by ascorbate PTS system EIIA or EIIAB component: ulaC (ECDH10B_4390); ascorbate PTS system EIIB component: ulaB (ECDH10B_4389); ascorbate PTS system EIIC component: ulaA (ECDH10B_4388).
(2) L-Ascorbate 6-phosphate <=> 3-Dehydro-L-gulonate 6-phosphate. L-Ascorbate 6-phosphate + H2O <=> 3-Dehydro-L-gulonate 6-phosphate (R07677, EC 3.1.1.-). Catalysed by L-ascorbate 6-phosphate lactonase: ulaG (ECDH10B_4387).
(3) 3-Dehydro-L-gulonate 6-phosphate <=> L-Xylulose 5-phosphate. 3-Dehydro-L-gulonate 6-phosphate + H+ <=> L-Xylulose 5-phosphate + CO2 (R07125, EC 4.1.1.85). Catalysed by 3-dehydro-L-gulonate-6-phosphate decarboxylase: sgbH (ECDH10B_3762), ulaD (ECDH10B_4391).
(4) L-Xylulose 5-phosphate <=> L-Ribulose 5-phosphate. L-Ribulose 5-phosphate <=> L-Xylulose 5-phosphate (R03244, EC 5.1.3.22). Catalysed by L-ribulose-5-phosphate 3-epimerase: sgbU (ECDH10B_3763), ulaE (ECDH10B_4392).
(5) L-Ribulose 5-phosphate <=> D-Xylulose 5-phosphate (R05850, EC 5.1.3.4). Catalysed by L-ribulose-5-phosphate 4-epimerase: sgbE (ECDH10B_3764), ulaF (ECDH10B_4393).

Reaction sequence 44
(1) D-Galactonate <=> 2-Dehydro-3-deoxy-D-galactonate. D-Galactonate <=> 2-Dehydro-3-deoxy-D-galactonate + H2O (R03033, EC 4.2.1.6). Catalysed by galactonate dehydratase: dgoD (ECDH10B_3878).
(2) 2-Dehydro-3-deoxy-D-galactonate <=> 2-Dehydro-3-deoxy-6-phospho-D-galactonate. ATP + 2-Dehydro-3-deoxy-D-galactonate <=> ADP + 2-Dehydro-3-deoxy-6-phospho-D-galactonate (R03387, EC 2.7.1.58). Catalysed by 2-dehydro-3-deoxygalactonokinase: dgoK (ECDH10B_3880).
(3) 2-Dehydro-3-deoxy-6-phospho-D-galactonate <=> D-Glyceraldehyde 3-phosphate. 2-Dehydro-3-deoxy-6-phospho-D-galactonate <=> Pyruvate + D-Glyceraldehyde 3-phosphate (R01064, EC 4.1.2.21). Catalysed by 2-dehydro-3-deoxyphosphogalactonate aldolase: dgoA (ECDH10B_3879).
(4) D-Glyceraldehyde 3-phosphate <=> 3-Phospho-D-glyceroyl phosphate. Reaction R01061 (gapA), as in step 6 of reaction sequence 10.
(5) 3-Phospho-D-glyceroyl phosphate <=> 3-Phospho-D-glycerate. Reaction R01512 (pgk), as in step 7 of reaction sequence 10.

Reaction sequence 45
(1) Nitrate <=> Nitrite. Nitrite + Acceptor + H2O <=> Nitrate + Reduced acceptor (R00798, EC 1.7.99.-). Catalysed by nitrate reductase / nitrite oxidoreductase, alpha subunit: narG (ECDH10B_1283), narZ (ECDH10B_1599); nitrate reductase / nitrite oxidoreductase, beta subunit: narH (ECDH10B_1284), narY (ECDH10B_1598); nitrate reductase gamma subunit: narI (ECDH10B_1286), narV (ECDH10B_1596); nitrate reductase (cytochrome): napA (ECDH10B_2363); nitrate reductase (cytochrome), electron transfer subunit: napB (ECDH10B_2360). Alternatively: Nitrate + Hydroquinone <=> Nitrite + Quinone + H2O (R09497, EC 1.7.5.1). Catalysed by nitrate reductase / nitrite oxidoreductase, alpha subunit: narG, narZ; nitrate reductase / nitrite oxidoreductase, beta subunit: narH, narY; nitrate reductase gamma subunit: narI, narV. Alternatively: 2 Ferrocytochrome + Nitrate <=> 2 Ferricytochrome + Nitrite + H2O (R03071, EC 1.9.6.1). Catalysed by nitrate reductase (cytochrome): napA.
(2) Nitrite <=> Ammonia. Ammonia + 3 NAD+ + 2 H2O <=> Nitrite + 3 NADH + 3 H+ (R00787, EC 1.7.1.15). Catalysed by nitrite reductase (NADH) large subunit: nirB (ECDH10B_3541); nitrite reductase (NADH) small subunit: nirD (ECDH10B_3542). Alternatively: Ammonia + 2 H2O + 6 Ferricytochrome c <=> Nitrite + 6 Ferrocytochrome c + 6 H+ (R05712, EC 1.7.2.2). Catalysed by nitrite reductase (cytochrome c-552): nrfA (ECDH10B_4260).

Reaction sequence 46
(1) L-Arginine <=> N2-Succinyl-L-arginine. Succinyl-CoA + L-Arginine <=> CoA + N2-Succinyl-L-arginine (R00832, EC 2.3.1.109). Catalysed by arginine N-succinyltransferase: astA (ECDH10B_1885).
(2) N2-Succinyl-L-arginine <=> N2-Succinyl-L-ornithine. N2-Succinyl-L-arginine + 2 H2O <=> N2-Succinyl-L-ornithine + CO2 + 2 Ammonia (R04189, EC 3.5.3.23). Catalysed by succinylarginine dihydrolase: astB (ECDH10B_1883).
(3) N2-Succinyl-L-ornithine <=> N-Succinyl-L-glutamate 5-semialdehyde. N2-Succinyl-L-ornithine + 2-Oxoglutarate <=> N-Succinyl-L-glutamate 5-semialdehyde + L-Glutamate (R04217, EC 2.6.1.81). Catalysed by succinylornithine aminotransferase: astC (ECDH10B_1886).
(4) N-Succinyl-L-glutamate 5-semialdehyde <=> N-Succinyl-L-glutamate. N-Succinyl-L-glutamate 5-semialdehyde + NAD+ + H2O <=> N-Succinyl-L-glutamate + NADH + H+ (R05049, EC 1.2.1.71). Catalysed by succinylglutamic semialdehyde dehydrogenase: astD (ECDH10B_1884).
(5) N-Succinyl-L-glutamate <=> L-Glutamate. N-Succinyl-L-glutamate + H2O <=> L-Glutamate + Succinate (R00411, EC 3.5.1.96). Catalysed by succinylglutamate desuccinylase: astE (ECDH10B_1882).

Reaction sequence 47
(1) GTP <=> (8S)-3',8-Cyclo-7,8-dihydroguanosine 5'-triphosphate. GTP + S-Adenosyl-L-methionine + Reduced acceptor <=> (8S)-3',8-Cyclo-7,8-dihydroguanosine 5'-triphosphate + 5'-Deoxyadenosine + L-Methionine + Acceptor (R09394, EC 4.1.99.22). Catalysed by GTP 3',8-cyclase: moaA (ECDH10B_0849).
(2) (8S)-3',8-Cyclo-7,8-dihydroguanosine 5'-triphosphate <=> Precursor Z. (8S)-3',8-Cyclo-7,8-dihydroguanosine 5'-triphosphate + H2O <=> Precursor Z + Diphosphate (R11372, EC 4.6.1.17). Catalysed by cyclic pyranopterin monophosphate synthase: moaC (ECDH10B_0851).
(3) Precursor Z <=> Molybdopterin. Precursor Z + 2 Thiocarboxy-[sulfur-carrier protein] <=> Molybdopterin + 2 Sulfur-carrier protein (R09395, EC 2.8.1.12). Catalysed by molybdopterin synthase catalytic subunit: moaE (ECDH10B_0853).
(4) Molybdopterin <=> Adenylated molybdopterin. ATP + Molybdopterin <=> Diphosphate + Adenylated molybdopterin (R09726, EC 2.7.7.75). Catalysed by molybdopterin adenylyltransferase: moaB (ECDH10B_0850); molybdopterin adenylyltransferase: mog (ECDH10B_0009).
(5) Adenylated molybdopterin <=> Molybdoenzyme molybdenum cofactor. Adenylated molybdopterin + Molybdate <=> Molybdoenzyme molybdenum cofactor + AMP + H2O (R09735, EC 2.10.1.1). Catalysed by molybdopterin molybdotransferase: moeA (ECDH10B_0896).

Reaction sequence 48
(1) Uracil <=> (Z)-3-Ureidoacrylate peracid. Uracil + Reduced FMN + Oxygen <=> (Z)-3-Ureidoacrylate peracid + FMN (R09936, EC 1.14.99.46). Catalysed by pyrimidine oxygenase: rutA (ECDH10B_1084); flavin reductase: rutF (ECDH10B_1079).
(2) (Z)-3-Ureidoacrylate peracid <=> (Z)-3-Peroxyaminoacrylate. (Z)-3-Ureidoacrylate peracid + H2O <=> (Z)-3-Peroxyaminoacrylate + Carbamate (R09947, EC 3.5.1.110). Catalysed by ureidoacrylate peracid hydrolase: rutB (ECDH10B_1083).
(3) (Z)-3-Peroxyaminoacrylate <=> Aminoacrylate (R09982). Catalysed by aminoacrylate peracid reductase: rutC (ECDH10B_1082).
(4) Aminoacrylate <=> 3-Oxopropanoate. Aminoacrylate + H2O <=> 3-Oxopropanoate + Ammonia (R09983, EC 3.5.1.-). Catalysed by aminoacrylate hydrolase: rutD (ECDH10B_1081).
(5) 3-Oxopropanoate <=> 3-Hydroxypropanoate. 3-Hydroxypropanoate + NADP+ <=> 3-Oxopropanoate + NADPH + H+ (R09289, EC 1.1.1.-). Catalysed by 3-hydroxypropanoate dehydrogenase: rutE (ECDH10B_1080); 3-hydroxy acid dehydrogenase / malonic semialdehyde reductase: ydfG (ECDH10B_1670).

Reaction sequence 49
(1) IMP <=> N6-(1,2-Dicarboxyethyl)-AMP. GTP + IMP + L-Aspartate <=> GDP + Orthophosphate + N6-(1,2-Dicarboxyethyl)-AMP (R01135, EC 6.3.4.4). Catalysed by adenylosuccinate synthase: purA (ECDH10B_4372).
(2) N6-(1,2-Dicarboxyethyl)-AMP <=> AMP. N6-(1,2-Dicarboxyethyl)-AMP <=> Fumarate + AMP (R01083, EC 4.3.2.2). Catalysed by adenylosuccinate lyase: purB.
(3) AMP <=> ADP. ATP + AMP <=> 2 ADP (R00127, EC 2.7.4.3). Catalysed by adenylate kinase: adk (ECDH10B_0430).
(4) ADP <=> ATP. ATP + NDP <=> ADP + Nucleoside triphosphate (R00331, EC 2.7.4.6). Catalysed by nucleoside-diphosphate kinase: ndk.

Reaction sequence 50
(1) L-Arginine <=> Agmatine. L-Arginine <=> Agmatine + CO2 (R00566, EC 4.1.1.19). Catalysed by arginine decarboxylase: speA (ECDH10B_3113).
(2) Agmatine <=> Putrescine. Agmatine + H2O <=> Putrescine + Urea (R01157, EC 3.5.3.11). Catalysed by agmatinase: speB (ECDH10B_3112).
(3) New starting compound: S-Adenosyl-L-methionine <=> S-Adenosylmethioninamine. S-Adenosyl-L-methionine + H+ <=> S-Adenosylmethioninamine + CO2 (R00178, EC 4.1.1.50). Catalysed by S-adenosylmethionine decarboxylase: speD (ECDH10B_0100).
(4) S-Adenosylmethioninamine + Putrescine <=> Spermidine. S-Adenosylmethioninamine + Putrescine <=> 5'-Methylthioadenosine + Spermidine (R01920, EC 2.5.1.16). Catalysed by spermidine synthase: speE (ECDH10B_0101).

Reaction sequence 51
(1) D-Ribulose 5-phosphate <=> D-Arabinose 5-phosphate. D-Arabinose 5-phosphate <=> D-Ribulose 5-phosphate (R01530, EC 5.3.1.13). Catalysed by arabinose-5-phosphate isomerase: kdsD (ECDH10B_3371).
(2) D-Arabinose 5-phosphate <=> 3-Deoxy-D-manno-octulosonate 8-phosphate. 3-Deoxy-D-manno-octulosonate 8-phosphate + Orthophosphate <=> Phosphoenolpyruvate + D-Arabinose 5-phosphate + H2O (R03254, EC 2.5.1.55). Catalysed by 2-dehydro-3-deoxyphosphooctonate aldolase (KDO 8-P synthase): kdsA (ECDH10B_1268).
(3) 3-Deoxy-D-manno-octulosonate 8-phosphate <=> 3-Deoxy-D-manno-octulosonate. 3-Deoxy-D-manno-octulosonate 8-phosphate + H2O <=> 3-Deoxy-D-manno-octulosonate + Orthophosphate (R03350, EC 3.1.3.45). Catalysed by 3-deoxy-D-manno-octulosonate 8-phosphate phosphatase (KDO 8-P phosphatase): kdsC (ECDH10B_3372).
(4) 3-Deoxy-D-manno-octulosonate <=> CMP-3-deoxy-D-manno-octulosonate. CTP + 3-Deoxy-D-manno-octulosonate <=> Diphosphate + CMP-3-deoxy-D-manno-octulosonate (R03351, EC 2.7.7.38). Catalysed by 3-deoxy-manno-octulosonate cytidylyltransferase (CMP-KDO synthetase): kdsB (ECDH10B_0988).

Reaction sequence 52 (genes listed for only part of it)
(1) Acetyl-CoA <=> Malonyl-CoA. ATP + Acetyl-CoA + HCO3- <=> ADP + Orthophosphate + Malonyl-CoA (R00742, EC 6.4.1.2). Catalysed by acetyl-CoA carboxylase, biotin carboxylase subunit: accC (ECDH10B_3431); acetyl-CoA carboxylase carboxyl transferase subunit alpha: accA (ECDH10B_0165); acetyl-CoA carboxylase carboxyl transferase subunit beta: accD (ECDH10B_2478); acetyl-CoA carboxylase biotin carboxyl carrier protein: accB (ECDH10B_3430).
(2) Malonyl-CoA <=> Malonyl-[acyl-carrier protein]. Malonyl-CoA + Acyl-carrier protein <=> CoA + Malonyl-[acyl-carrier protein] (R01626, EC 2.3.1.39). Catalysed by [acyl-carrier-protein] S-malonyltransferase: fabD (ECDH10B_1164).
(3) From the substrate of step 1: Acetyl-CoA <=> Acetyl-[acyl-carrier protein]. Reaction R01624. No gene is listed for this step.
(4) Acetyl-[acyl-carrier protein] + Malonyl-[acyl-carrier protein] <=> Acetoacetyl-[acp]. Reaction R04355 (fabB, fabF), as in step 1 of reaction sequence 1.
Alternative to steps 3-4: Acetyl-CoA + Malonyl-[acyl-carrier protein] <=> Acetoacetyl-[acp]. Acetyl-CoA + Malonyl-[acyl-carrier protein] <=> Acetoacetyl-[acp] + CoA + CO2 (R10707, EC 2.3.1.180). Catalysed by 3-oxoacyl-[acyl-carrier-protein] synthase III: fabH (ECDH10B_1163).

Reaction sequence 53
(1) Pyruvate + Thiamin diphosphate => 2-(alpha-Hydroxyethyl)thiamine diphosphate. Pyruvate + Thiamin diphosphate <=> 2-(alpha-Hydroxyethyl)thiamine diphosphate + CO2 (R00014, EC 1.2.4.1, 2.2.1.6). Catalysed by pyruvate dehydrogenase E1 component: aceE (ECDH10B_0094); acetolactate synthase I/II/III large subunit: ilvB (ECDH10B_3854); acetolactate synthase I/III small subunit: ilvN (ECDH10B_3853); acetolactate synthase II small subunit: ilvM (ECDH10B_3958).
(2) 2-(alpha-Hydroxyethyl)thiamine diphosphate + Enzyme N6-(lipoyl)lysine <=> [Dihydrolipoyllysine-residue acetyltransferase] S-acetyldihydrolipoyllysine + Thiamin diphosphate (R03270, EC 1.2.4.1). Catalysed by pyruvate dehydrogenase E1 component: aceE.
(3) [Dihydrolipoyllysine-residue acetyltransferase] S-acetyldihydrolipoyllysine => Acetyl-CoA + Enzyme N6-(dihydrolipoyl)lysine. Acetyl-CoA + Enzyme N6-(dihydrolipoyl)lysine <=> CoA + [Dihydrolipoyllysine-residue acetyltransferase] S-acetyldihydrolipoyllysine (R02569, EC 2.3.1.12). Catalysed by pyruvate dehydrogenase E2 component (dihydrolipoyllysine-residue acetyltransferase): aceF (ECDH10B_0095).
Alternative to steps 1-3: Pyruvate <=> Acetyl-CoA. Pyruvate + CoA + NAD+ <=> Acetyl-CoA + CO2 + NADH + H+ (R00209, EC 1.2.1.104). Catalysed by pyruvate dehydrogenase E1 component: aceE; dihydrolipoyl dehydrogenase: lpd; pyruvate dehydrogenase E2 component (dihydrolipoyllysine-residue acetyltransferase): aceF. Alternatively: 2 Reduced ferredoxin + Acetyl-CoA + CO2 + 2 H+ <=> 2 Oxidized ferredoxin + Pyruvate + CoA (R01196, EC 1.2.7.1). Catalysed by pyruvate-ferredoxin/flavodoxin oxidoreductase: ydbK (ECDH10B_1502). Alternatively: Pyruvate + CoA + Oxidized flavodoxin <=> Acetyl-CoA + CO2 + Reduced flavodoxin (R10866, EC 1.2.8.1). Catalysed by pyruvate-ferredoxin/flavodoxin oxidoreductase: ydbK.
(4) Enzyme N6-(dihydrolipoyl)lysine <=> Enzyme N6-(lipoyl)lysine. Reaction R07618 (lpd), as in step 6 of reaction sequence 4.

Reaction sequence 54
(1) D-Glucose 1-phosphate <=> dTDP-glucose. dTTP + D-Glucose 1-phosphate <=> Diphosphate + dTDP-glucose (R02328, EC 2.7.7.24). Catalysed by glucose-1-phosphate thymidylyltransferase: rfbA (ECDH10B_2189), rffH (ECDH10B_3978).
(2) dTDP-glucose <=> dTDP-4-oxo-6-deoxy-D-glucose. dTDP-glucose <=> dTDP-4-oxo-6-deoxy-D-glucose + H2O (R06513, EC 4.2.1.46). Catalysed by dTDP-glucose 4,6-dehydratase: rfbB (ECDH10B_2191), rffG (ECDH10B_3977).
(3) dTDP-4-oxo-6-deoxy-D-glucose <=> dTDP-4-dehydro-beta-L-rhamnose (R06514, EC 5.1.3.13). Catalysed by dTDP-4-dehydrorhamnose 3,5-epimerase: rfbC (ECDH10B_2188).
(4) dTDP-4-dehydro-beta-L-rhamnose <=> dTDP-L-rhamnose. dTDP-L-rhamnose + NADP+ <=> dTDP-4-dehydro-beta-L-rhamnose + NADPH + H+ (R02777, EC 1.1.1.133). Catalysed by dTDP-4-dehydrorhamnose reductase: rfbD (ECDH10B_2190).

Reaction sequence 55 (genes listed for only part of it)
(1) D-Glucose 1-phosphate <=> UDP-glucose. UTP + D-Glucose 1-phosphate <=> Diphosphate + UDP-glucose (R00289, EC 2.7.7.9). Catalysed by UTP--glucose-1-phosphate uridylyltransferase: galU (ECDH10B_1296), galF (ECDH10B_2192).
(2) UDP-glucose <=> Amylose. Reaction R00292. No gene is listed for this step.
(3) From the substrate of step 1: D-Glucose 1-phosphate <=> ADP-glucose. ATP + D-Glucose 1-phosphate <=> Diphosphate + ADP-glucose (R00948, EC 2.7.7.27). Catalysed by glucose-1-phosphate adenylyltransferase: glgC (ECDH10B_3604).
(4) ADP-glucose <=> Amylose. ADP-glucose + Amylose <=> ADP + Amylose (R02421, EC 2.4.1.21). Catalysed by starch synthase: glgA (ECDH10B_3603).
(5) Amylose <=> Starch (R02110, EC 2.4.1.18). Catalysed by 1,4-alpha-glucan branching enzyme: glgB (ECDH10B_3606).

Reaction sequence 56
(1) Octanoyl-[acp] <=> [Lipoyl-carrier protein E2]-N6-octanoyl-L-lysine. Octanoyl-[acp] + Lipoyl-carrier protein E2 <=> [Lipoyl-carrier protein E2]-N6-octanoyl-L-lysine + Acyl-carrier protein (R12427, EC 2.3.1.181). Catalysed by lipoyl(octanoyl) transferase: lipB (ECDH10B_0591), lipB (ECDH10B_0699).

This pathway is Metabolic pathways - Escherichia coli K-12 DH10B.
KEGG pathway ecd01100
